A KEGG organism pathway
Organism: Citrobacter sp. CRE-46 (Prokaryotes > Bacteria > Enterobacteria > Citrobacter)
Genes are placed on KEGG's reference pathway by orthology. The organism may not use every step.
Only part of this genome's gene assignments is listed here.

[Genes]
  lacZ (AN232_24680): beta-galactosidase [K01190; EC 3.2.1.23]
  AN232_01315: lysosomal glucosyl ceramidase [K01201; EC 3.2.1.45]

This pathway is Other glycan degradation - Citrobacter sp. CRE-46.
KEGG pathway cie00511
Class: Metabolism > Glycan biosynthesis and metabolism
